L-lysine biosynthesis III in an organism or community that the file does not name
Subsystem of GCA_010669225.1 (dienerlab/2026_strain_course), a genome-scale metabolic model of an organism or community that the file does not name. It holds 6 reactions and 4 genes.

1. meso-2,6-diaminoheptanedioate carboxy-lyase (L-lysine-forming) (rxn00313_c0), EC 4.1.1.20
   H+ + meso-2,6-Diaminopimelate -> CO2 + L-Lysine  (cytosol)

2. ATP:L-aspartate 4-phosphotransferase (rxn00337_c0), EC 2.7.2.4
   ATP + L-Aspartate <-> ADP + 4-Phospho-L-aspartate  (cytosol)
   Genes: CP048627_1_1298

3. L-Aspartate-4-semialdehyde:NADP+ oxidoreductase (phosphorylating) (rxn01643_c0), EC 1.2.1.11
   Phosphate + NADP + L-Aspartate4-semialdehyde <-> H+ + NADPH + 4-Phospho-L-aspartate  (cytosol)
   Genes: CP048627_1_612

4. L-Aspartate-4-semialdehyde hydro-lyase (adding pyruvate and cyclizing) (rxn01644_c0), EC 4.3.3.7
   Pyruvate + L-Aspartate4-semialdehyde -> H2O + H+ + (2S,4S)-4-Hydroxy-2,3,4,5-tetrahydrodipicolinate  (cytosol)
   Genes: CP048627_1_1283

5. 2,3,4,5-Tetrahydrodipicolinate:NAD+ oxidoreductase (rxn02928_c0), EC 1.17.1.8
   H+ + NADH + (2S,4S)-4-Hydroxy-2,3,4,5-tetrahydrodipicolinate -> H2O + NAD + tetrahydrodipicolinate  (cytosol)
   Genes: CP048627_1_611

6. 2,3,4,5-Tetrahydrodipicolinate:NADP+ oxidoreductase (rxn02929_c0), EC 1.17.1.8
   H+ + NADPH + (2S,4S)-4-Hydroxy-2,3,4,5-tetrahydrodipicolinate -> H2O + NADP + tetrahydrodipicolinate  (cytosol)
   Genes: CP048627_1_611